One subsystem of Cylindrospermopsis_raciborskii_CS-505_net_KBase_model (jackmeersman/ComputationalBiologyResearch), a genome-scale metabolic model of Cylindrospermopsis raciborskii: 16 reactions and 7 genes.
The model file names no subsystems; reactions are grouped by the subsystem or pathway that their identifiers have in BiGG, VMH, KEGG or MetaCyc, so a group may be only a fragment of its pathway.

- CTP + KDO => PPi + H+ + CMP-KDO in the cytosol_0. CTP:3-deoxy-D-manno-octulosonate cytidylyltransferase (EC 2.7.7.38), encoded by kb|g.2127.peg.3241 or kb|g.2127.peg.912.
- KDO-lipid IV(A) + CMP-KDO => CMP + H+ + kdo2-lipid iva in the cytosol_0. CMP 3 deoxy D manno oct 2 ulosonate KDO lipid IVA 3 deoxy D manno oct 2 ulosonate transferase (EC 2.4.99.13), encoded by unknown gene.
- kdo2-lipid iva + Dodecanoyl-ACP => Lauroyl-KDO2-lipid IV(A) + ACP in the cytosol_0. Endotoxin Synthesis (lauroyl transferase) (EC 2.3.1.-, 2.3.1.241), encoded by unknown gene.
- Lauroyl-KDO2-lipid IV(A) + Myristoyl-ACP => ACP + kdo2-lipid a in the cytosol_0. Endotoxin Synthesis (myristoyl transferase) (EC 2.3.1.-), encoded by unknown gene.
- CMP-KDO + Lipid IV(A) => CMP + KDO-lipid IV(A) + H+ in the cytosol_0. CMP 3 deoxy D manno oct 2 ulosonate lipid IVA 3 deoxy D manno oct 2 ulosonate transferase (EC 2.4.99.12), encoded by unknown gene.
- UDP-N-acetylglucosamine + H+ + HMA => UDP-3-O-(beta-hydroxymyristoyl)-N-acetylglucosamine + ACP in the cytosol_0. 3 Hydroxytetradecanoly acyl carrier protein UDP N acetyl glucosamine 3 O 3 hydroxytetradecanoyltransferase (EC 2.3.1.129), encoded by kb|g.2127.peg.585.
- H2O + UDP-3-O-(beta-hydroxymyristoyl)-N-acetylglucosamine <=> Acetate + UDP-3-O-(beta-hydroxymyristoyl)-D-glucosamine in the cytosol_0. UDP 3 O 3R 3 hydroxymyristoyl N acetylglucosamine amidohydrolase (EC 3.5.1.108), encoded by kb|g.2127.peg.869.
- UDP-3-O-(beta-hydroxymyristoyl)-D-glucosamine + HMA => UDP-2,3-bis(3-hydroxytetradecanoyl)glucosamine + ACP in the cytosol_0. 3R 3 hydroxymyristoyl acyl carrier protein UDP 3 O 3R 3 hydroxymyristoyl alpha D glucosamine N acetyltransferase (EC 2.3.1.191), encoded by kb|g.2127.peg.743.
- UDP-2,3-bis(3-hydroxytetradecanoyl)glucosamine + Lipid X <=> UDP + Lipid A disaccharide in the cytosol_0. UDP 2 3 bis3 hydroxytetradecanoylglucosamine 2 3 bis 3 hydroxytetradecanoyl alpha D glucosaminyl 1 phosphate 2 3 bis3 hydroxytetradecanoyl glucosaminyltransferase (EC 2.4.1.182), encoded by kb|g.2127.peg.723 or kb|g.2127.peg.2369.
- ATP + Lipid A disaccharide => Lipid IV(A) + H+ + ADP in the cytosol_0. ATP 2 3 2 3 tetrakis3 hydroxytetradecanoyl D glucosaminyl beta D 1 6 glucosaminyl alpha phosphate 4 O phosphotransferase (EC 2.7.1.130), encoded by unknown gene.
- H2O + UDP-2,3-bis(3-hydroxytetradecanoyl)glucosamine => UMP + Lipid X + 2 H+ in the cytosol_0. UDP 2 3 bis3R 3 hydroxymyristoyl alpha D glucosamine 2 3 bis3R 3 hydroxymyristoyl beta D glucosaminyl 1 phosphate phosphohydrolase (EC 3.6.1.54), encoded by unknown gene.
- Sedoheptulose7-phosphate => D-Glycero-D-manno-heptose7-phosphate in the cytosol_0. D glycero beta D manno heptose 7 phosphate aldose ketose isomerase (EC 5.3.1.28), encoded by unknown gene.
- ATP + D-Glycero-D-manno-heptose7-phosphate => H+ + D-Glycero-D-manno-heptose1-7-bisphosphate + ADP in the cytosol_0. ATP D glycero beta D manno heptose 7 phosphate 1 phosphotransferase (EC 2.7.1.167), encoded by unknown gene.
- H2O + D-Glycero-D-manno-heptose1-7-bisphosphate => Phosphate + D-Glycero-D-manno-heptose1-phosphate in the cytosol_0. D glycero beta D manno heptose 1 7 bisphosphate 7 phosphohydrolase (EC 3.1.3.82), encoded by unknown gene.
- ATP + D-Glycero-D-manno-heptose1-phosphate => ADP-D-glycero-D-manno-heptose + PPi in the cytosol_0. ATP D glycero beta D manno heptose 1 phosphate adenylyltransferase (EC 2.7.7.70), encoded by unknown gene.
- ADP-D-glycero-D-manno-heptose => ADP-L-glycero-D-manno-heptose in the cytosol_0. ADP-D-glycero-D-manno-heptose 6-epimerase (EC 5.1.3.20), encoded by unknown gene.

Genes: kb|g.2127.peg.723, kb|g.2127.peg.2369, kb|g.2127.peg.743, kb|g.2127.peg.869, kb|g.2127.peg.3241, kb|g.2127.peg.912, kb|g.2127.peg.585

Subsystem: Lipopolysaccharide biosynthesis